AGORA2 Helicobacter pylori Aklavik117: genome-scale metabolic model of Helicobacter pylori Aklavik117 (version 2.01)
AGORA2 reconstructs the metabolism of human-associated microbes: drafts from KBase/ModelSEED refined with the DEMETER pipeline (Heinken et al. 2023, PMID 36658342).

The model has 1286 reactions, 1329 metabolites and 610 genes. Metabolites by compartment: cytoplasm 1101, extracellular 114, periplasm 114.
Reactions are grouped by the subsystem they have in other AGORA2 strains.

Subsystems (reactions, genes):
- Transport, periplasmatic: 217, 0
- Glycerophospholipid metabolism: 143, 32
- Exchange/demand reaction: 128, 105
- Fatty acid synthesis: 99, 6
- Nucleotide interconversion: 53, 29
- Cell wall biosynthesis: 35, 26
- Lipopolysaccharide biosynthesis: 31, 20
- Folate metabolism: 26, 21
- Arginine and proline metabolism: 25, 31
- Glycolysis/gluconeogenesis: 20, 19
- Ubiquinone and other terpenoid-quinone biosynthesis: 19, 8
- Pentose phosphate pathway: 19, 16
- Peptide metabolism: 18, 2
- Xenobiotics metabolism: 18, 9
- Valine, leucine, and isoleucine metabolism: 15, 8
- Citric acid cycle: 15, 18
- Glycine, serine, alanine, and threonine metabolism: 15, 15
- NAD metabolism: 15, 11
- Terpenoid backbone biosynthesis: 14, 9
- Methionine and cysteine metabolism: 13, 11
- Lysine metabolism: 12, 17
- Vitamin B6 metabolism: 12, 13
- Tryptophan metabolism: 12, 18
- Flavonoid, isoflavonoid, and polyphenol metabolism: 12, 7
- CoA synthesis: 11, 10
- Purine synthesis: 11, 6
- Miscellaneous: 11, 17
- Vitamin B2 metabolism: 11, 10
- Purine catabolism: 10, 10
- Fatty acid oxidation: 10, 7
- Vitamin B12 metabolism: 10, 1
- Pyruvate metabolism: 10, 17
- Alanine and aspartate metabolism: 10, 9
- Phenylalanine metabolism: 10, 12
- Pyrimidine synthesis: 9, 12
- Glutathione metabolism: 8, 5
- Aminosugar metabolism: 8, 10
- Biotin metabolism: 8, 8
- Heme synthesis: 8, 8
- Fructose and mannose metabolism: 8, 11
- Pyrimidine catabolism: 7, 6
- Propanoate metabolism: 7, 9
- Glutamate metabolism: 7, 8
- Thiamine metabolism: 7, 10
- Tyrosine metabolism: 6, 6
- Pentose and glucuronate interconversions: 6, 7
- Respiration: 6, 6
- Urea cycle: 5, 7
- Nucleotide sugar metabolism: 4, 2
- Phenylpropanoid biosynthesis: 4, 2
- Drug metabolism: 4, 1
- Galactose metabolism: 4, 7
- Cholesterol metabolism: 4, 3
- O-glycan degradation: 4, 1
- Sulfur metabolism: 4, 6
- Vitamin A metabolism: 4, 4
- Beta-alanine metabolism: 3, 4
- N-glycan degradation: 3, 3
- Bile acid metabolism: 3, 1
- Tetrahydrobiopterin metabolism: 3, 3
- Inositol phosphate metabolism: 3, 4
- ROS detoxification: 3, 6
- Ascorbate and aldarate metabolism: 2, 3
- Zeatin biosynthesis: 2, 2
- Aminobenzoate degradation: 2, 2
- Nucleotide salvage pathway: 2, 3
- Atrazine degradation: 2, 2
- Squalene and cholesterol synthesis: 2, 3
- Methane metabolism: 2, 1
- tRNA Charging: 2, 3
- Glyoxylate and dicarboxylate metabolism: 2, 1
- Selenoamino acid metabolism: 2, 2
- Histidine metabolism: 2, 3
- Taurine and hypotaurine metabolism: 2, 4
- Histone phosphorylation: 2, 3
- Limonene and pinene degradation: 2, 2
- Unassigned: 2, 1
- Benzoate degradation: 1, 1
- Butanoate metabolism: 1, 2
- Carbon fixation pathways in prokaryotes: 1, 2
- Plant polysaccharide degradation: 1, 1
- Steroid metabolism: 1, 1
- Transport, extracellular: 1, 0
- C5-branched dibasic acid metabolism: 1, 2
- Geraniol degradation: 1, 2
- Sphingolipid metabolism: 1, 2
- Naphthalene degradation: 1, 1
- Cyanoamino acid metabolism: 1, 2
- Oxidative phosphorylation: 1, 2
- Isoquinoline alkaloid biosynthesis: 1, 1
- Others: 1, 1
- Bile acid synthesis: 1, 1
- Reactions with no subsystem: 1, 0